One subsystem of Rhodopseudomonas palustris CGA009 SEED model (ModelSEED/ProjectNotebooks), a genome-scale metabolic model of Rhodopseudomonas palustris CGA009: 4 reactions and 4 genes.

1. Acetyl-CoA:orthophosphate acetyltransferase, EC 2.3.1.8
   Phosphate + Acetyl-CoA + H+ <-> CoA + Acetylphosphate  (cytosol)
   Genes: peg.4544

2. ATP:(d)GMP phosphotransferase, EC 2.7.4.8
   ATP + dGMP <-> ADP + dGDP  (cytosol)
   Genes: peg.3051 or peg.685

3. ATP:(d)GMP phosphotransferase, EC 2.7.4.8
   ATP + GMP <-> ADP + GDP  (cytosol)
   Genes: peg.3051 or peg.685

4. D-Glyceraldehyde-3-phosphate ketol-isomerase, EC 5.3.1.1
   Glyceraldehyde3-phosphate <-> Glycerone-phosphate  (cytosol)
   Genes: peg.2872

Genes: peg.4544, peg.3051, peg.685, peg.2872

Subsystem: MLST